# Cardiolipin Biosynthesis CL(i-13:0/i-18:0/i-19:0/i-16:0) (SMP0059096, PW060033)

Organism: Homo sapiens
Category: Disease

## Description
Cardiolipin (CL) is an important component of the inner mitochondrial membrane where it constitutes about 20% of the total lipid composition. It is essential for the optimal function of numerous enzymes that are involved in mitochondrial energy metabolism. (Wikipedia) Cardiolipin biosynthesis occurs mainly in the mitochondria, but there also exists an alternative synthesis route for CDP-diacylglycerol that takes place in the endoplasmic reticulum. This second route may supplement this pathway. All membrane-localized enzymes are coloured dark green in the image. First, dihydroxyacetone phosphate (or glycerone phosphate) from glycolysis is used by the cytosolic enzyme glycerol-3-phosphate dehydrogenase [NAD(+)] to synthesize sn-glycerol 3-phosphate. Second, the mitochondrial outer membrane enzyme glycerol-3-phosphate acyltransferase esterifies an acyl-group to the sn-1 position of sn-glycerol 3-phosphate to form 1-acyl-sn-glycerol 3-phosphate (lysophosphatidic acid or LPA). Third, the enzyme 1-acyl-sn-glycerol-3-phosphate acyltransferase converts LPA into phosphatidic acid (PA or 1,2-diacyl-sn-glycerol 3-phosphate) by esterifying an acyl-group to the sn-2 position of the glycerol backbone. PA is then transferred to the inner mitochondrial membrane to continue cardiolipin synthesis. Fourth, magnesium-dependent phosphatidate cytidylyltransferase catalyzes the conversion of PA into CDP-diacylglycerol. Fifth, CDP-diacylglycerol--glycerol-3-phosphate 3-phosphatidyltransferase synthesizes phosphatidylglycerophosphate (PGP). Sixth, phosphatidylglycerophosphatase and protein-tyrosine phosphatase dephosphorylates PGP to form phosphatidylglycerol (PG). Last, cardiolipin synthase catalyzes the synthesis of cardiolipin by transferring a phosphatidyl group from a second CDP-diacylglycerol to PG. It requires a divalent metal cation cofactor. Newly synthesized cardiolipins undergo remodeling, a process carried out by the enzyme tafazzin. A mutated tafazzin gene disrupts this post-synthetic remodeling and causes Barth syndrome (BTHS), an X-linked human disease (PMID: 16973164). BTHS patients seem to lack acyl specificity and consequently, many potential cardiolipin species can exist (PMID: 16226238).

## Steps
1. NADH + Dihydroxyacetone phosphate + Hydrogen Ion => NAD + Glycerol 3-phosphate; catalyst: Glycerol-3-phosphate dehydrogenase [NAD(+)], cytoplasmic (GPD1)
2. Isotridecanoyl-CoA + Glycerol 3-phosphate => Coenzyme A + LPA(i-13:0/0:0); catalyst: Glycerol-3-phosphate acyltransferase 1, mitochondrial (GPAM)
3. LPA(i-13:0/0:0) + Isooctadecanoyl-CoA => Coenzyme A + PA(i-13:0/i-18:0); catalyst: 1-acyl-sn-glycerol-3-phosphate acyltransferase epsilon (AGPAT5)
4. Cytidine triphosphate + PA(i-13:0/i-18:0) => CDP-DG(i-13:0/i-18:0) + Pyrophosphate; catalyst: Phosphatidate cytidylyltransferase 2 (CDS2); EC 2.7.7.41
5. CDP-DG(i-13:0/i-18:0) + Glycerol 3-phosphate => Cytidine monophosphate + PGP(i-13:0/i-18:0); catalyst: CDP-diacylglycerol--glycerol-3-phosphate 3-phosphatidyltransferase, mitochondrial (PGS1); EC 2.7.8.5
6. PGP(i-13:0/i-18:0) + Water => PG(i-13:0/i-18:0) + Phosphate; catalyst: Phosphatidylglycerophosphatase and protein-tyrosine phosphatase 1 (PTPMT1)
7. PG(i-13:0/i-18:0) + CDP-DG(i-19:0/i-16:0) => Cytidine monophosphate + CL(i-13:0/i-18:0/i-19:0/i-16:0); catalyst: Cardiolipin synthase (CRLS1)

## Linked pathways
Glycolysis via Dihydroxyacetone phosphate

## Proteins
Phosphatidate cytidylyltransferase 2 (CDS2, O95674); Cardiolipin synthase (CRLS1, Q9UJA2); CDP-diacylglycerol--glycerol-3-phosphate 3-phosphatidyltransferase, mitochondrial (PGS1, Q32NB8); Glycerol-3-phosphate acyltransferase 1, mitochondrial (GPAM, Q9HCL2); Glycerol-3-phosphate dehydrogenase [NAD(+)], cytoplasmic (GPD1, P21695); Phosphatidylglycerophosphatase and protein-tyrosine phosphatase 1 (PTPMT1, Q8WUK0); 1-acyl-sn-glycerol-3-phosphate acyltransferase epsilon (AGPAT5, Q9NUQ2)

## Metabolites
CDP-DG(i-13:0/i-18:0); CDP-DG(i-19:0/i-16:0); CL(i-13:0/i-18:0/i-19:0/i-16:0); Coenzyme A; Cytidine monophosphate; Cytidine triphosphate; Dihydroxyacetone phosphate; Glycerol 3-phosphate; Hydrogen Ion; Isooctadecanoyl-CoA; Isotridecanoyl-CoA; LPA(i-13:0/0:0); NAD; NADH; PA(i-13:0/i-18:0); PG(i-13:0/i-18:0); PGP(i-13:0/i-18:0); Phosphate; Pyrophosphate; Water

## References
PMID 16678169, PMID 21173190, PMID 22409430, PMID 18238778, PMID 16460752, PMID 24549054, PMID 7772607, PMID 14702039, PMID 17974005